EMBL GEMs Bacillus indicus DSM 16189: Oxidative Phosphorylation
Organism: Bacillus indicus DSM 16189
11 reactions and 18 genes.
The model file names no subsystems; reactions are grouped by the subsystem or pathway that their identifiers have in BiGG, VMH, KEGG or MetaCyc, so a group may be only a fragment of its pathway.

1. Glucose dehydrogenase (ubiquinone-8 as acceptor) (periplasm) (GLCDpp)
   Ubiquinone-8 [cytosol] + D-Glucose [periplasm] + H2O [periplasm] → Ubiquinol-8 [cytosol] + D-Gluconate [periplasm] + H+ [periplasm]
   Genes: WP_029566632.1

2. L-Lactate dehydrogenase (ubiquinone) (L_LACD2), EC 1.1.2.3
   L-Lactate + Ubiquinone-8 → Pyruvate + Ubiquinol-8  (cytosol)
   Genes: WP_029565729.1 and WP_029565730.1 and WP_029565731.1

3. L-Lactate dehydrogenase (menaquinone) (L_LACD3), EC 1.1.2.3
   L-Lactate + Menaquinone 8 → Menaquinol 8 + Pyruvate  (cytosol)
   Genes: WP_029565729.1 and WP_029565730.1 and WP_029565731.1

4. NADH dehydrogenase (menaquinone-8 & 0 protons) (NADH10)
   H+ + Menaquinone 8 + NADH → Menaquinol 8 + NAD+  (cytosol)
   Genes: WP_029566379.1

5. NADH dehydrogenase (ubiquinone-8 ) (NADH5)
   H+ + NADH + Ubiquinone-8 → NAD+ + Ubiquinol-8  (cytosol)
   Genes: WP_029566625.1 or WP_081414055.1

6. NADPH Quinone Reductase (Ubiquinone-8) (NADPHQR2)
   H+ + NADPH + Ubiquinone-8 → NADP+ + Ubiquinol-8  (cytosol)
   Genes: WP_029566540.1 or WP_029567222.1

7. NADPH Quinone Reductase (Menaquinone-8) (NADPHQR3)
   H+ + Menaquinone 8 + NADPH → Menaquinol 8 + NADP+  (cytosol)
   Genes: WP_029566379.1 or WP_029567222.1

8. NADPH Quinone Reductase (2-Demethylmenaquinone-8) (NADPHQR4)
   2-Demethylmenaquinone 8 + H+ + NADPH → 2-Demethylmenaquinol 8 + NADP+  (cytosol)
   Genes: WP_029567222.1

9. Nitrite Reductase (NADH) (NTRIR2x), EC 1.7.1.4
   5 H+ + 3 NADH + Nitrite → 2 H2O + 3 NAD+ + Ammonium  (cytosol)
   Genes: WP_035207614.1

10. QRr
   H+ + NADPH + Ubiquinone → NADP+ + Ubiquinol  (cytosol)
   Genes: WP_029280944.1

11. Thioredoxin reductase (NADPH) (TRDR), EC 1.8.1.9
   H+ + NADPH + Oxidized thioredoxin → NADP+ + Reduced thioredoxin  (cytosol)
   Genes: WP_029284138.1 or WP_029284612.1 or WP_029286402.1 or WP_029565844.1 or WP_029566060.1 or WP_029566138.1 or WP_029566259.1